Pathway: Ubiquinone and other terpenoid-quinone biosynthesis - Salmonella enterica subsp. enterica serovar Gallinarum 287/91
KEGG pathway seg00130
Organism: Salmonella enterica subsp. enterica serovar Gallinarum 287/91 (Prokaryotes > Bacteria > Enterobacteria > Salmonella)
Genes are placed on KEGG's reference pathway by orthology. The organism may not use every step.
Class: Metabolism > Metabolism of cofactors and vitamins

## Menaquinone biosynthesis, chorismate (+ polyprenyl-PP) => menaquinol (module M00116, complete in this genome)
1) Chorismate <=> Isochorismate (R01717, EC 5.4.4.2). Catalysed by isochorismate synthase: entC (SG0599); menaquinone-specific isochorismate synthase: menF (SG2339).
2) Isochorismate => 2-Succinyl-5-enolpyruvyl-6-hydroxy-3-cyclohexene-1-carboxylate. Isochorismate + 2-Oxoglutarate <=> 2-Succinyl-5-enolpyruvyl-6-hydroxy-3-cyclohexene-1-carboxylate + CO2 (R08165, EC 2.2.1.9). Catalysed by 2-succinyl-5-enolpyruvyl-6-hydroxy-3-cyclohexene-1-carboxylate synthase: menD (SG2338).
3) 2-Succinyl-5-enolpyruvyl-6-hydroxy-3-cyclohexene-1-carboxylate => (1R,6R)-6-Hydroxy-2-succinylcyclohexa-2,4-diene-1-carboxylate. 2-Succinyl-5-enolpyruvyl-6-hydroxy-3-cyclohexene-1-carboxylate <=> (1R,6R)-6-Hydroxy-2-succinylcyclohexa-2,4-diene-1-carboxylate + Pyruvate (R08166, EC 4.2.99.20). Catalysed by 2-succinyl-6-hydroxy-2,4-cyclohexadiene-1-carboxylate synthase: yfbB (SG2337).
4) (1R,6R)-6-Hydroxy-2-succinylcyclohexa-2,4-diene-1-carboxylate => 2-Succinylbenzoate. 2-Succinylbenzoate + H2O <=> (1R,6R)-6-Hydroxy-2-succinylcyclohexa-2,4-diene-1-carboxylate (R04031, EC 4.2.1.113). Catalysed by o-succinylbenzoate synthase: menC (SG2335).
5) 2-Succinylbenzoate => 2-Succinylbenzoyl-CoA. ATP + 2-Succinylbenzoate + CoA <=> AMP + Diphosphate + 2-Succinylbenzoyl-CoA (R04030, EC 6.2.1.26). Catalysed by o-succinylbenzoate---CoA ligase: menE (SG2334).
6) 2-Succinylbenzoyl-CoA <=> 1,4-Dihydroxy-2-naphthoyl-CoA. 2-Succinylbenzoyl-CoA <=> 1,4-Dihydroxy-2-naphthoyl-CoA + H2O (R07263, EC 4.1.3.36). Catalysed by naphthoate synthase: menB (SG2336).
7) 1,4-Dihydroxy-2-naphthoyl-CoA => 1,4-Dihydroxy-2-naphthoate. 1,4-Dihydroxy-2-naphthoyl-CoA + H2O <=> 1,4-Dihydroxy-2-naphthoate + CoA (R07262, EC 3.1.2.28). Catalysed by 1,4-dihydroxy-2-naphthoyl-CoA hydrolase: SG1751.
8) 1,4-Dihydroxy-2-naphthoate + all-trans-Polyprenyl diphosphate => Demethylmenaquinol. all-trans-Polyprenyl diphosphate + 1,4-Dihydroxy-2-naphthoate <=> Demethylmenaquinol + Diphosphate + CO2 (R10757, EC 2.5.1.74). Catalysed by 1,4-dihydroxy-2-naphthoate polyprenyltransferase: menA (SG3330).
9) Demethylmenaquinol => Menaquinol. Demethylmenaquinol + S-Adenosyl-L-methionine <=> Menaquinol + S-Adenosyl-L-homocysteine (R09736, EC 2.1.1.163). Catalysed by demethylmenaquinone methyltransferase / 2-methoxy-6-polyprenyl-1,4-benzoquinol methylase: ubiE (SG3481).

## Ubiquinone biosynthesis, prokaryotes, chorismate (+ polyprenyl-PP) => ubiquinol (module M00117, complete in this genome)
1) Chorismate <=> 4-Hydroxybenzoate. 4-Hydroxybenzoate + Pyruvate <=> Chorismate (R01302, EC 4.1.3.40). Catalysed by chorismate lyase: ubiC (SG4076).
2) 4-Hydroxybenzoate + all-trans-Polyprenyl diphosphate => 4-Hydroxy-3-polyprenylbenzoate. all-trans-Polyprenyl diphosphate + 4-Hydroxybenzoate <=> 4-Hydroxy-3-polyprenylbenzoate + Diphosphate (R05000, EC 2.5.1.39). Catalysed by 4-hydroxybenzoate polyprenyltransferase: ubiA (SG4077).
3) 4-Hydroxy-3-polyprenylbenzoate => 2-Polyprenylphenol. 2-Polyprenylphenol + CO2 <=> 4-Hydroxy-3-polyprenylbenzoate (R04985, EC 4.1.1.98). Catalysed by 4-hydroxy-3-polyprenylbenzoate decarboxylase: yigC (SG3473); flavin prenyltransferase: ubiX (SG2385), SG2824.
4) 2-Polyprenylphenol => 2-Polyprenyl-6-hydroxyphenol. 2-Polyprenylphenol + NADPH + H+ + Oxygen <=> 2-Polyprenyl-6-hydroxyphenol + NADP+ + H2O (R08768, EC 1.14.13.240). Catalysed by 2-polyprenylphenol 6-hydroxylase: visC (SG2951).
5) 2-Polyprenyl-6-hydroxyphenol => 2-Polyprenyl-6-methoxyphenol. 2-Polyprenyl-6-hydroxyphenol + S-Adenosyl-L-methionine <=> 2-Polyprenyl-6-methoxyphenol + S-Adenosyl-L-homocysteine (R08769, EC 2.1.1.222). Catalysed by 2-polyprenyl-6-hydroxyphenyl methylase / 3-demethylubiquinone-9 3-methyltransferase: ubiG (SG2304).
6) 2-Polyprenyl-6-methoxyphenol => 2-Methoxy-6-all-trans-polyprenyl-1,4-benzoquinol. 2-Polyprenyl-6-methoxyphenol + Oxygen <=> 2-Methoxy-6-all-trans-polyprenyl-1,4-benzoquinol + H2O (R12658, EC 1.14.13.-). Catalysed by 2-octaprenyl-6-methoxyphenol hydroxylase: ubiH (SG2952).
7) 2-Methoxy-6-all-trans-polyprenyl-1,4-benzoquinol => 5-Methoxy-2-methyl-3-(all-trans-polyprenyl)benzene-1,4-diol. S-Adenosyl-L-methionine + 2-Methoxy-6-all-trans-polyprenyl-1,4-benzoquinol <=> S-Adenosyl-L-homocysteine + 5-Methoxy-2-methyl-3-(all-trans-polyprenyl)benzene-1,4-diol (R09737, EC 2.1.1.201). Catalysed by demethylmenaquinone methyltransferase / 2-methoxy-6-polyprenyl-1,4-benzoquinol methylase: ubiE.
8) 5-Methoxy-2-methyl-3-(all-trans-polyprenyl)benzene-1,4-diol => 3-Demethylubiquinol. 5-Methoxy-2-methyl-3-(all-trans-polyprenyl)benzene-1,4-diol + Reduced acceptor + Oxygen <=> 3-Demethylubiquinol + Acceptor + H2O (R12067, EC 1.14.99.60). Catalysed by 3-demethoxyubiquinol 3-hydroxylase: ubiF (SG0675).
9) 3-Demethylubiquinol => Ubiquinol. S-Adenosyl-L-methionine + 3-Demethylubiquinol <=> S-Adenosyl-L-homocysteine + Ubiquinol (R12657, EC 2.1.1.64). Catalysed by 2-polyprenyl-6-hydroxyphenyl methylase / 3-demethylubiquinone-9 3-methyltransferase: ubiG.

## Further reactions
  Phylloquinone => Phylloquinol. Phylloquinone + NADH + H+ <=> Phylloquinol + NAD+ (R03816, EC 1.6.5.2). Catalysed by NAD(P)H dehydrogenase (quinone): wraB (SG1008); NAD(P)H dehydrogenase (quinone): ytfG (SG4246).
  Links 2-Polyprenyl-3-methyl-6-methoxy-1,4-benzoquinone and 2-Polyprenyl-3-methyl-5-hydroxy-6-methoxy-1,4-benzoquinone. 2-Polyprenyl-3-methyl-6-methoxy-1,4-benzoquinone + Reduced acceptor + Oxygen <=> 2-Polyprenyl-3-methyl-5-hydroxy-6-methoxy-1,4-benzoquinone + Acceptor + H2O (R08775, EC 1.14.13.-). Catalysed by 3-demethoxyubiquinol 3-hydroxylase: ubiF.
  Menaquinone => Menaquinol. Menaquinone + H+ + NADH <=> Menaquinol + NAD+ (R02964, EC 1.6.5.2). Catalysed by NAD(P)H dehydrogenase (quinone): wraB; NAD(P)H dehydrogenase (quinone): ytfG.
  2-Polyprenyl-6-methoxyphenol + Oxygen <=> 2-Polyprenyl-6-methoxy-1,4-benzoquinone + H2O (R08773, EC 1.14.13.-). Catalysed by 2-octaprenyl-6-methoxyphenol hydroxylase: ubiH.
  2-Polyprenyl-6-methoxy-1,4-benzoquinone + S-Adenosyl-L-methionine <=> 2-Polyprenyl-3-methyl-6-methoxy-1,4-benzoquinone + S-Adenosyl-L-homocysteine (R08774). Catalysed by demethylmenaquinone methyltransferase / 2-methoxy-6-polyprenyl-1,4-benzoquinol methylase: ubiE.

## Modules complete in this genome
  Menaquinone biosynthesis, chorismate (+ polyprenyl-PP) => menaquinol (M00116)
  Ubiquinone biosynthesis, prokaryotes, chorismate (+ polyprenyl-PP) => ubiquinol (M00117)
  Ubiquinone biosynthesis, O2-independent, prokaryotes, chorismate (+ polyprenyl-PP) => ubiquinol (M00989)
